Two-component system - Mycobacterium tuberculosis F11
KEGG pathway mtf02020
Organism: Mycobacterium tuberculosis F11 (Prokaryotes > Bacteria > Actinomycetota > Mycobacterium)
Derived from the reference map by orthology, which does not show that the pathway is active here.
Class: Environmental Information Processing > Signal transduction

Interactions and regulation (reference wiring, genes placed by orthology):
Key: -> activation, -| inhibition, => induced expression, =| repressed expression, --- binding, -+- dissociation, ..> indirect effect, -/- lost interaction, ... state change.
TBFG_10861 [narL] =| TBFG_11584 [frdA]; TBFG_11585 [frdB]; TBFG_11586 [frdC]; TBFG_11587 [frdD]
TBFG_10861 [narL] => TBFG_11186 [narG]/TBFG_11754 [narG]; TBFG_11187 [narH]; TBFG_11188 [narJ]; TBFG_11189 [narI]
Orthophosphate is linked to TBFG_10498 [senX3] (relation type not given)
TBFG_10498 [senX3] -> TBFG_10499 [regX3] (phosphorylation)
TBFG_10499 [regX3] => TBFG_10946 [pstS]/TBFG_10950 [pstS]/TBFG_10952 [pstS]; TBFG_10498 [senX3]
Potassium cation -> TBFG_11046 [kdpD]
TBFG_11046 [kdpD] -> TBFG_11045 [kdpE] (phosphorylation)
TBFG_11045 [kdpE] => TBFG_11047 [kdpA]; TBFG_11048 [kdpB]; TBFG_11049 [kdpC]
TBFG_11000 [mprB] -> TBFG_10999 [mprA] (phosphorylation)
TBFG_10999 [mprA] => TBFG_11001 [pepD]
CO is linked to TBFG_12064 [dosT] and TBFG_13153 [devS] (relation type not given)
TBFG_13153 [devS] -> TBFG_13154 [devR] (phosphorylation)
TBFG_12064 [dosT] -> TBFG_13154 [devR] (phosphorylation)
Nitric oxide is linked to TBFG_12064 [dosT] and TBFG_13153 [devS] (relation type not given)
Oxygen is linked to TBFG_10920 [prrB] (relation type not given)
TBFG_10920 [prrB] -> TBFG_10921 [prrA] (phosphorylation)
TBFG_11050 [trcS] -> TBFG_11051 [trcR] (phosphorylation)
TBFG_13274 [mtrB] -> TBFG_13275 [mtrA] (phosphorylation)
TBFG_13275 [mtrA] => TBFG_10001 [dnaA]
TBFG_12932 [glnD] -> TBFG_12933 [glnB]

Genes:
TBFG_10498: two component system sensor histidine kinase senX3 [K07768; EC 2.7.13.3]
TBFG_10499: two component system sensor transduction protein regX3 [K07776]
TBFG_10946: periplasmic phosphate-binding lipoprotein pstS3 [K02040]
TBFG_10950: periplasmic phosphate-binding lipoprotein pstS2 [K02040]
TBFG_10952: periplasmic phosphate-binding lipoprotein pstS1 [K02040]
TBFG_11247: serine protease htrA [K04771; EC 3.4.21.107]
TBFG_11046: two component system sensor histidine kinase kdpD [K07646; EC 2.7.13.3]
TBFG_11045: transcriptional regulatory protein kdpE [K07667]
TBFG_11047: potassium-transporting ATPase A subunit kdpA [K01546]
TBFG_11048: potassium-transporting ATPase B subunit kdpB [K01547; EC 7.2.2.6]
TBFG_11049: potassium-transporting ATPase C subunit kdpC [K01548]
TBFG_11484: hypothetical antibiotic-transport integral membrane ABC transporter [K02259; EC 1.17.99.9]
TBFG_11000: two component system sensor kinase mprB [K07653; EC 2.7.13.3]
TBFG_10999: mycobacterial persistence regulator mprA (two component response transcriptional regulatory protein) [K07669]
TBFG_11001: serine protease pepD [K08372; EC 3.4.21.-]
TBFG_13274: two component system sensor transduction histidine kinase mtrB [K07654; EC 2.7.13.3]
TBFG_13275: two component system sensor transduction transcriptional regulatory protein mtrA [K07670]
TBFG_10001: chromosomal replication initiator protein dnaA [K02313]
TBFG_10920: two component system sensor histidine kinase prrB [K07655; EC 2.7.13.3]
TBFG_10921: two component system response transcriptional regulatory protein prrA [K07671]
TBFG_11050: two component system sensor histidine kinase trcS [K07656; EC 2.7.13.3]
TBFG_11051: two component system transcriptional regulator trcR [K07672]
TBFG_10856: lipoprotein lpqR [K08641; EC 3.4.13.22]
TBFG_12520: citrate lyase beta subunit citE [K01644; EC 4.1.3.34]
TBFG_13092: conserved hypothetical protein [K01644; EC 4.1.3.34]
TBFG_12356: [NAD] dependent malate oxidoreductase mez [K00027; EC 1.1.1.38]
TBFG_10861: nitrate/nitrite response transcriptional regulatory protein narL [K07684]
TBFG_11186: respiratory nitrate reductase alpha subunit narG [K00370; EC 1.7.5.1, 1.7.99.-]
TBFG_11754: nitrate reductase narX [K00370; EC 1.7.5.1, 1.7.99.-]
TBFG_11187: respiratory nitrate reductase beta subunit narH [K00371; EC 1.7.5.1, 1.7.99.-]
TBFG_11189: respiratory nitrate reductase gamma subunit narI [K00374; EC 1.7.5.1, 1.7.99.-]
TBFG_11188: respiratory nitrate reductase delta subunit narJ [K00373]
TBFG_11584: fumarate reductase flavoprotein subunit frdA [K00244; EC 1.3.5.1]
TBFG_11585: fumarate reductase iron-sulfur subunit frdB [K00245; EC 1.3.5.1]
TBFG_11586: fumarate reductase membrane anchor subunit frdC [K00246]
TBFG_11587: fumarate reductase membrane anchor subunit frdD [K00247]
TBFG_13153: two component system sensor histidine kinase devS [K07682; EC 2.7.13.3]
TBFG_12064: hypothetical histidine kinase response regulator [K27105; EC 2.7.13.3]
TBFG_13154: two component system transcriptional regulatory protein devR (luxR/uhpA-family) [K07695]
TBFG_13689: conserved hypothetical protein [K02283; EC 7.4.2.8]
TBFG_13688: conserved transmembrane protein [K12510]
TBFG_13687: conserved alanine rich membrane protein [K12511]
TBFG_12932: PII uridylyltransferase glnD [K00990; EC 2.7.7.59]
TBFG_12933: nitrogen regulatory protein P-II glnB [K04751]
TBFG_11906: glutamine synthetase glnA3 [K01915; EC 6.3.1.2]
TBFG_12249: glutamine synthetase glnA1 [K01915; EC 6.3.1.2]
TBFG_12251: glutamine synthetase glnA2 [K01915; EC 6.3.1.2]
TBFG_12876: glutamine synthetase glnA4 [K01915; EC 6.3.1.2]
TBFG_10246: acetyl-CoA acyltransferase fadA2 [K00626; EC 2.3.1.9]
TBFG_10876: acyl-CoA thiolase fadA [K00626; EC 2.3.1.9]
TBFG_10932: hypothetical lipid carrier protein or keto acyl-CoA thiolase [K00626; EC 2.3.1.9]
TBFG_11092: beta-ketoacyl CoA thiolase fadA3 [K00626; EC 2.3.1.9]
TBFG_11355: acetyl-CoA acetyltransferase fadA4 [K00626; EC 2.3.1.9]
TBFG_11895: conserved hypothetical protein [K00626; EC 2.3.1.9]
TBFG_13556: lipid carrier protein or keto acyl-CoA thiolase ltp3 [K00626; EC 2.3.1.9]
TBFG_12470: C4-dicarboxylate-transport transmembrane protein dctA [K11103]
TBFG_13707: hypothetical transcriptional regulatory protein, crp/fnr-family [K10914]
TBFG_11639: integral membrane cytochrome D ubiquinol oxidase subunit I cydA [K00425; EC 7.1.1.7]
TBFG_11638: integral membrane cytochrome D ubiquinol oxidase subunit II cydB [K00426; EC 7.1.1.7]
TBFG_12263: phosphotyrosine protein phosphatase ptpA [K25307; EC 3.1.3.48]
TBFG_10061: cellulase celA1 [K01179; EC 3.2.1.4]
TBFG_11110: cellulase celA2a [K01179; EC 3.2.1.4]
TBFG_11111: cellulase celA2b [K01179; EC 3.2.1.4]
